A KEGG organism pathway
Organism: Acinetobacter baumannii ZW85-1 (Prokaryotes > Bacteria > other Gammaproteobacteria > Acinetobacter)
Genes are placed on KEGG's reference pathway by orthology. The organism may not use every step.

Reaction sequence 1
1) L-Aspartate => 4-Phospho-L-aspartate. ATP + L-Aspartate <=> ADP + 4-Phospho-L-aspartate (R00480, EC 2.7.2.4). Catalysed by aspartate kinase: P795_11610.
2) 4-Phospho-L-aspartate => L-Aspartate 4-semialdehyde. L-Aspartate 4-semialdehyde + Orthophosphate + NADP+ <=> 4-Phospho-L-aspartate + NADPH + H+ (R02291, EC 1.2.1.11). Catalysed by aspartate-semialdehyde dehydrogenase: P795_15155.
3) L-Aspartate 4-semialdehyde <=> L-Homoserine. L-Homoserine + NAD+ <=> L-Aspartate 4-semialdehyde + NADH + H+ (R01773, EC 1.1.1.3). Catalysed by homoserine dehydrogenase: P795_16050, P795_8675. Alternatively: L-Homoserine + NADP+ <=> L-Aspartate 4-semialdehyde + NADPH + H+ (R01775, EC 1.1.1.3). Catalysed by homoserine dehydrogenase: P795_16050, P795_8675.
4) L-Homoserine => O-Phospho-L-homoserine. ATP + L-Homoserine <=> ADP + O-Phospho-L-homoserine (R01771, EC 2.7.1.39). Catalysed by phosphoserine / homoserine phosphotransferase: P795_3275; homoserine kinase type II: P795_1205.
5) O-Phospho-L-homoserine => L-Threonine. O-Phospho-L-homoserine + H2O <=> L-Threonine + Orthophosphate (R01466, EC 4.2.3.1). Catalysed by threonine synthase: P795_16055.

Reaction sequence 2
1) 3-Phospho-D-glycerate <=> 3-Phosphonooxypyruvate. 3-Phospho-D-glycerate + NAD+ <=> 3-Phosphonooxypyruvate + NADH + H+ (R01513, EC 1.1.1.95). Catalysed by D-3-phosphoglycerate dehydrogenase / 2-oxoglutarate reductase: P795_1645, P795_7910.
2) 3-Phosphonooxypyruvate <=> O-Phospho-L-serine. O-Phospho-L-serine + 2-Oxoglutarate <=> 3-Phosphonooxypyruvate + L-Glutamate (R04173, EC 2.6.1.52). Catalysed by phosphoserine aminotransferase: P795_4050.
3) O-Phospho-L-serine => L-Serine. O-Phospho-L-serine + H2O <=> L-Serine + Orthophosphate (R00582, EC 3.1.3.3). Catalysed by phosphoserine phosphatase: P795_0455; phosphoserine / homoserine phosphotransferase: P795_3275.

Reaction sequence 3
1) Choline => Betaine aldehyde. Choline + Acceptor <=> Betaine aldehyde + Reduced acceptor (R01025, EC 1.1.99.1). Catalysed by choline dehydrogenase: P795_13075.
2) Betaine aldehyde => Betaine. Betaine aldehyde + NAD+ + H2O <=> Betaine + NADH + 2 H+ (R02565, EC 1.2.1.8). Catalysed by betaine-aldehyde dehydrogenase: P795_11920, P795_13070. Alternatively: Betaine aldehyde + NADP+ + H2O <=> Betaine + NADPH + 2 H+ (R02566, EC 1.2.1.8). Catalysed by betaine-aldehyde dehydrogenase: P795_11920, P795_13070.

Further reactions
L-Aspartate 4-semialdehyde => L-2,4-Diaminobutanoate. L-Glutamate + L-Aspartate 4-semialdehyde <=> 2-Oxoglutarate + L-2,4-Diaminobutanoate (R06977, EC 2.6.1.76). Catalysed by diaminobutyrate-2-oxoglutarate transaminase: P795_4685.
Glycine <=> L-Serine. 5,10-Methylenetetrahydrofolate + Glycine + H2O <=> Tetrahydrofolate + L-Serine (R00945, EC 2.1.2.1). Catalysed by glycine hydroxymethyltransferase: P795_5365.
L-Serine => Pyruvate. L-Serine <=> Pyruvate + Ammonia (R00220, EC 4.3.1.17, 4.3.1.19). Catalysed by L-serine dehydratase: P795_10715; threonine dehydratase: P795_3185, P795_7315.
Dihydrolipoylprotein => Lipoylprotein. Dihydrolipoylprotein + NAD+ <=> Lipoylprotein + NADH + H+ (R03815, EC 1.8.1.4). Catalysed by dihydrolipoyl dehydrogenase: P795_2475, P795_3620, P795_8715.
L-2,4-Diaminobutanoate => 1,3-Diaminopropane. L-2,4-Diaminobutanoate <=> 1,3-Diaminopropane + CO2 (R07650, EC 4.1.1.86). Catalysed by L-2,4-diaminobutyrate decarboxylase: P795_4690.
Aminoacetone => Methylglyoxal. Aminoacetone + H2O + Oxygen <=> Methylglyoxal + Ammonia + Hydrogen peroxide (R02529, EC 1.4.3.21). Catalysed by primary-amine oxidase: P795_7480.
L-Allothreonine => L-2-Amino-3-oxobutanoic acid. L-Allothreonine + NADP+ <=> L-2-Amino-3-oxobutanoic acid + NADPH + H+ (R10851, EC 1.1.1.381). Catalysed by 3-hydroxy acid dehydrogenase / malonic semialdehyde reductase: P795_4385.
L-Threonine => 2-Oxobutanoate. L-Threonine <=> 2-Oxobutanoate + Ammonia (R00996, EC 4.3.1.19). Catalysed by threonine dehydratase: P795_3185, P795_7315.
L-Serine <=> D-Serine (R00589, EC 5.1.1.10). Catalysed by amino-acid racemase: P795_5955.
D-Serine <=> Pyruvate. D-Serine <=> Pyruvate + Ammonia (R00221, EC 4.3.1.18). Catalysed by D-serine dehydratase: P795_12840.
L-Serine => Phosphatidylserine. CDP-diacylglycerol + L-Serine <=> CMP + Phosphatidylserine (R01800, EC 2.7.8.8). Catalysed by CDP-diacylglycerol---serine O-phosphatidyltransferase: P795_2325.
L-Serine => L-Tryptophan. L-Serine + Indoleglycerol phosphate <=> L-Tryptophan + D-Glyceraldehyde 3-phosphate + H2O (R02722, EC 4.2.1.20). Catalysed by tryptophan synthase alpha chain: P795_2810; tryptophan synthase beta chain: P795_2785, P795_8765.
D-Glycerate <=> Hydroxypyruvate. D-Glycerate + NAD+ <=> Hydroxypyruvate + NADH + H+ (R01388, EC 1.1.1.81). Catalysed by glyoxylate/hydroxypyruvate/2-ketogluconate reductase: P795_5685.
D-Glycerate <=> Hydroxypyruvate. D-Glycerate + NADP+ <=> Hydroxypyruvate + NADPH + H+ (R01392, EC 1.1.1.79, 1.1.1.81). Catalysed by glyoxylate/hydroxypyruvate/2-ketogluconate reductase: P795_5685.
D-Glycerate => 2-Phospho-D-glycerate. D-Glycerate + ATP <=> 2-Phospho-D-glycerate + ADP (R08572, EC 2.7.1.165). Catalysed by glycerate 2-kinase: P795_3915.
2-Phospho-D-glycerate <=> 3-Phospho-D-glycerate (R01518, EC 5.4.2.12). Catalysed by 2,3-bisphosphoglycerate-independent phosphoglycerate mutase: P795_16085.

Other genes on the map
P795_9510: glycine cleavage system protein H [K02437]

The pathway described above: Glycine, serine and threonine metabolism - Acinetobacter baumannii ZW85-1
KEGG pathway abaz00260
Class: Metabolism > Amino acid metabolism

Serine is derived from 3-phospho-D-glycerate, an intermediate of glycolysis, and glycine is derived from serine. Threonine is an essential amino acid, which animals cannot synthesize. In bacteria and plants, threonine is derived from aspartate.

Modules complete in this genome
Serine biosynthesis, glycerate-3P => serine (M00020)
Threonine biosynthesis, aspartate => homoserine => threonine (M00018)
Betaine biosynthesis, choline => betaine (M00555)
